One subsystem of Model Exported from COBRA Toolbox (sysbiolux/ISB705MetabolicNetworkModeling), a genome-scale metabolic model of Arabidopsis thaliana: 3 reactions.

1. TCM21
   H+_c [unknownCompartment3] <-> H+_m [unknownCompartment5]

2. TCP22
   H+_c [unknownCompartment3] <-> H+_p [unknownCompartment6]

3. TCX18
   H+_c [unknownCompartment3] <-> H+_x [unknownCompartment8]

Subsystem: Proton transporter